Carbon metabolism - Temnothorax americanus
KEGG pathway tame01200
Organism: Temnothorax americanus (Eukaryotes > Animals > Insects > Hymenoptera)
Genes are placed on KEGG's reference pathway by orthology. The organism may not use every step.
Only part of this genome's gene assignments is listed here.
Class: Pathway map

## Glycolysis (Embden-Meyerhof pathway), glucose => pyruvate (module M00001, complete in this genome)
1) alpha-D-Glucose => alpha-D-Glucose 6-phosphate. ATP + alpha-D-Glucose <=> ADP + alpha-D-Glucose 6-phosphate (R01786, EC 2.7.1.1). Catalysed by hexokinase: Hex-a (143895907), 143907635. Alternatively: alpha-D-Glucose + ADP <=> alpha-D-Glucose 6-phosphate + AMP (R09085, EC 2.7.1.147). Catalysed by ADP-dependent glucokinase: 143896107.
2) alpha-D-Glucose 6-phosphate <=> D-Fructose 6-phosphate (R13199, EC 5.3.1.9). Catalysed by glucose-6-phosphate isomerase: Pgi (143901358).
3) D-Fructose 6-phosphate => D-Fructose 1,6-bisphosphate. ATP + D-Fructose 6-phosphate <=> ADP + D-Fructose 1,6-bisphosphate (R00756, EC 2.7.1.11). Catalysed by 6-phosphofructokinase 1: Pfk (143900882).
4) D-Fructose 1,6-bisphosphate <=> Glycerone phosphate + D-Glyceraldehyde 3-phosphate (R01068, EC 4.1.2.13). Catalysed by fructose-bisphosphate aldolase, class I: Ald1 (143894073), 143894101.
5) Glycerone phosphate <=> D-Glyceraldehyde 3-phosphate. D-Glyceraldehyde 3-phosphate <=> Glycerone phosphate (R01015, EC 5.3.1.1). Catalysed by triosephosphate isomerase (TIM): Tpi (143903593).
6) D-Glyceraldehyde 3-phosphate <=> 3-Phospho-D-glyceroyl phosphate. Reaction R01061 or R01063.
7) 3-Phospho-D-glyceroyl phosphate <=> 3-Phospho-D-glycerate. ATP + 3-Phospho-D-glycerate <=> ADP + 3-Phospho-D-glyceroyl phosphate (R01512, EC 2.7.2.3). Catalysed by phosphoglycerate kinase: Pgk (143899621).
8) 3-Phospho-D-glycerate <=> 2-Phospho-D-glycerate. 2-Phospho-D-glycerate <=> 3-Phospho-D-glycerate (R01518, EC 5.4.2.11). Catalysed by 2,3-bisphosphoglycerate-dependent phosphoglycerate mutase: Pglym78 (143899866).
9) 2-Phospho-D-glycerate <=> Phosphoenolpyruvate. 2-Phospho-D-glycerate <=> Phosphoenolpyruvate + H2O (R00658, EC 4.2.1.11). Catalysed by enolase 1/2/3: Eno (143894441), 143899215.
10) Phosphoenolpyruvate => Pyruvate. ATP + Pyruvate <=> ADP + Phosphoenolpyruvate (R00200, EC 2.7.1.40). Catalysed by pyruvate kinase: 143906820.

## Malonate semialdehyde pathway, propanoyl-CoA => acetyl-CoA (module M00013, complete in this genome)
1) Propanoyl-CoA => Propenoyl-CoA. Electron-transferring flavoprotein + Propanoyl-CoA <=> Reduced electron-transferring flavoprotein + Propenoyl-CoA (R04432, EC 1.3.8.1). Catalysed by butyryl-CoA dehydrogenase: Arc42 (143906012).
2) Propenoyl-CoA => 3-Hydroxypropionyl-CoA. 3-Hydroxypropionyl-CoA <=> Propenoyl-CoA + H2O (R03045, EC 4.2.1.17). Catalysed by enoyl-CoA hydratase: Echs1 (143908633).
3) 3-Hydroxypropionyl-CoA => 3-Hydroxypropanoate. 3-Hydroxypropanoate + CoA <=> 3-Hydroxypropionyl-CoA + H2O (R03158, EC 3.1.2.4). Catalysed by 3-hydroxyisobutyryl-CoA hydrolase: Hibch (143894949).
4) 3-Hydroxypropanoate => 3-Oxopropanoate. 3-Hydroxypropanoate + NAD+ <=> 3-Oxopropanoate + NADH + H+ (R01608, EC 1.1.1.59). Catalysed by 3-hydroxyisobutyrate/3-hydroxypropionate dehydrogenase: 143895896.
5) 3-Oxopropanoate => Acetyl-CoA. 3-Oxopropanoate + CoA + NAD+ <=> Acetyl-CoA + CO2 + NADH + H+ (R00705, EC 1.2.1.18, 1.2.1.27). Catalysed by malonate-semialdehyde dehydrogenase (acetylating) / methylmalonate-semialdehyde dehydrogenase: 143896646. Alternatively: 3-Oxopropanoate + CoA + NADP+ <=> Acetyl-CoA + CO2 + NADPH + H+ (R00706, EC 1.2.1.18). Catalysed by malonate-semialdehyde dehydrogenase (acetylating) / methylmalonate-semialdehyde dehydrogenase: 143896646.

## Citrate cycle, second carbon oxidation, 2-oxoglutarate => oxaloacetate (module M00011, complete in this genome)
1) 2-Oxoglutarate + Enzyme N6-(lipoyl)lysine => [Dihydrolipoyllysine-residue succinyltransferase] S-succinyldihydrolipoyllysine. 2-Oxoglutarate + Thiamin diphosphate <=> 3-Carboxy-1-hydroxypropyl-ThPP + CO2 (R00621, EC 1.2.4.2). Catalysed by 2-oxoglutarate dehydrogenase E1 component: Nc73ef (143898443), 143899680. Then: 3-Carboxy-1-hydroxypropyl-ThPP + Enzyme N6-(lipoyl)lysine <=> [Dihydrolipoyllysine-residue succinyltransferase] S-succinyldihydrolipoyllysine + Thiamin diphosphate (R03316, EC 1.2.4.2). Catalysed by 2-oxoglutarate dehydrogenase E1 component: Nc73ef, 143899680. Alternatively: 2-Oxoglutarate + Enzyme N6-(lipoyl)lysine <=> [Dihydrolipoyllysine-residue succinyltransferase] S-succinyldihydrolipoyllysine + CO2 (R01700, EC 1.2.4.2). Catalysed by 2-oxoglutarate dehydrogenase E1 component: Nc73ef, 143899680.
2) [Dihydrolipoyllysine-residue succinyltransferase] S-succinyldihydrolipoyllysine => Succinyl-CoA + Enzyme N6-(dihydrolipoyl)lysine. Succinyl-CoA + Enzyme N6-(dihydrolipoyl)lysine <=> CoA + [Dihydrolipoyllysine-residue succinyltransferase] S-succinyldihydrolipoyllysine (R02570, EC 2.3.1.61). Catalysed by 2-oxoglutarate dehydrogenase E2 component (dihydrolipoamide succinyltransferase): 143894996.
3) Enzyme N6-(dihydrolipoyl)lysine => Enzyme N6-(lipoyl)lysine. Enzyme N6-(dihydrolipoyl)lysine + NAD+ <=> Enzyme N6-(lipoyl)lysine + NADH + H+ (R07618, EC 1.8.1.4). Catalysed by dihydrolipoyl dehydrogenase: 143899618.
4) Succinyl-CoA <=> Succinate. GTP + Succinate + CoA <=> GDP + Orthophosphate + Succinyl-CoA (R00432, EC 6.2.1.4). Catalysed by succinyl-CoA synthetase alpha subunit: Scsalpha1 (143900586); succinyl-CoA synthetase beta subunit: 143905595, Scsbetaa (143905596), 143908770. Alternatively: ITP + Succinate + CoA <=> IDP + Orthophosphate + Succinyl-CoA (R00727, EC 6.2.1.4). Catalysed by succinyl-CoA synthetase alpha subunit: Scsalpha1; succinyl-CoA synthetase beta subunit: 143905595, Scsbetaa, 143908770.
5) Succinate <=> Fumarate. Quinone + Succinate <=> Hydroquinone + Fumarate (R02164, EC 1.3.5.1). Catalysed by succinate dehydrogenase (ubiquinone) flavoprotein subunit: Sdha (143903813), 143903814; succinate dehydrogenase (ubiquinone) iron-sulfur subunit: Sdhb (143903012), 143904194; succinate dehydrogenase (ubiquinone) cytochrome b560 subunit: 143903268; succinate dehydrogenase (ubiquinone) membrane anchor subunit: Sdhd (143900459).
6) Fumarate <=> (S)-Malate. (S)-Malate <=> Fumarate + H2O (R01082, EC 4.2.1.2). Catalysed by fumarate hydratase, class II: 143904004.
7) (S)-Malate <=> Oxaloacetate. (S)-Malate + NAD+ <=> Oxaloacetate + NADH + H+ (R00342, EC 1.1.1.37). Catalysed by malate dehydrogenase: Mdh1 (143904193); malate dehydrogenase: 143895242.

## Pentose phosphate pathway, oxidative phase, glucose-6P => ribulose-5P (module M00006, complete in this genome)
1) beta-D-Glucose 6-phosphate => D-Glucono-1,5-lactone 6-phosphate. beta-D-Glucose 6-phosphate + NADP+ <=> D-Glucono-1,5-lactone 6-phosphate + NADPH + H+ (R02736, EC 1.1.1.363, 1.1.1.49). Catalysed by glucose-6-phosphate 1-dehydrogenase: Zw (143906199). Alternatively: beta-D-Glucose 6-phosphate + NAD+ <=> D-Glucono-1,5-lactone 6-phosphate + NADH + H+ (R10907, EC 1.1.1.363). Catalysed by glucose-6-phosphate 1-dehydrogenase: Zw.
2) D-Glucono-1,5-lactone 6-phosphate => 6-Phospho-D-gluconate. D-Glucono-1,5-lactone 6-phosphate + H2O <=> 6-Phospho-D-gluconate (R02035, EC 3.1.1.31). Catalysed by 6-phosphogluconolactonase: Pgls (143905000).
3) 6-Phospho-D-gluconate => D-Ribulose 5-phosphate. 6-Phospho-D-gluconate + NADP+ <=> D-Ribulose 5-phosphate + CO2 + NADPH + H+ (R01528, EC 1.1.1.44). Catalysed by 6-phosphogluconate dehydrogenase: Pgd (143907885). Alternatively: 6-Phospho-D-gluconate + NAD+ <=> D-Ribulose 5-phosphate + CO2 + NADH + H+ (R10221, EC 1.1.1.343). Catalysed by 6-phosphogluconate dehydrogenase: Pgd.

## Citrate cycle, first carbon oxidation, oxaloacetate => 2-oxoglutarate (module M00010, complete in this genome)
1) Oxaloacetate + Acetyl-CoA <=> Citrate. Citrate + CoA <=> Acetyl-CoA + H2O + Oxaloacetate (R00351, EC 2.3.3.1). Catalysed by citrate synthase: 143894098, Kdn (143907892).
2) Citrate => Isocitrate. Reaction R01325 then R01900 or R01324.
3) Isocitrate => 2-Oxoglutarate. Isocitrate + NADP+ <=> Oxalosuccinate + NADPH + H+ (R01899, EC 1.1.1.42). Catalysed by isocitrate dehydrogenase: Idh (143898497). Then: Oxalosuccinate <=> 2-Oxoglutarate + CO2 (R00268, EC 1.1.1.42). Catalysed by isocitrate dehydrogenase: Idh. Alternatively: Isocitrate + NADP+ <=> 2-Oxoglutarate + CO2 + NADPH + H+ (R00267, EC 1.1.1.42). Catalysed by isocitrate dehydrogenase: Idh. Alternatively: Isocitrate + NAD+ <=> 2-Oxoglutarate + CO2 + NADH + H+ (R00709, EC 1.1.1.41). Catalysed by isocitrate dehydrogenase (NAD+): Idh3g (143895300), Idh3b (143897265), Idh3a (143901708).

## Pentose phosphate pathway (Pentose phosphate cycle) (module M00004, partly present)
1) beta-D-Glucose 6-phosphate => D-Glucono-1,5-lactone 6-phosphate. Reaction R02736 (Zw), as in step 1 of module M00006. Alternatively: Reaction R10907 (Zw), as in step 1 of module M00006.
2) D-Glucono-1,5-lactone 6-phosphate => 6-Phospho-D-gluconate. Reaction R02035 (Pgls), as in step 2 of module M00006.
3) 6-Phospho-D-gluconate => D-Ribulose 5-phosphate. Reaction R01528 (Pgd), as in step 3 of module M00006. Alternatively: Reaction R10221 (Pgd), as in step 3 of module M00006.
4) D-Ribulose 5-phosphate <=> D-Xylulose 5-phosphate. Reaction R01529.
5) From the product of step 3: D-Ribulose 5-phosphate <=> D-Ribose 5-phosphate. Reaction R01056.
6) D-Ribose 5-phosphate + D-Xylulose 5-phosphate <=> Sedoheptulose 7-phosphate + D-Glyceraldehyde 3-phosphate. Sedoheptulose 7-phosphate + D-Glyceraldehyde 3-phosphate <=> D-Ribose 5-phosphate + D-Xylulose 5-phosphate (R01641, EC 2.2.1.1). Catalysed by transketolase: 143906322.
7) Sedoheptulose 7-phosphate + D-Glyceraldehyde 3-phosphate <=> D-Erythrose 4-phosphate + D-Fructose 6-phosphate (R08575, EC 2.2.1.2). Catalysed by transaldolase: Taldo (143893176).
8) D-Erythrose 4-phosphate + D-Xylulose 5-phosphate <=> D-Fructose 6-phosphate + D-Glyceraldehyde 3-phosphate. D-Fructose 6-phosphate + D-Glyceraldehyde 3-phosphate <=> D-Erythrose 4-phosphate + D-Xylulose 5-phosphate (R01067, EC 2.2.1.1). Catalysed by transketolase: 143906322.
9) D-Fructose 6-phosphate <=> alpha-D-Glucose 6-phosphate. Reaction R13199 (Pgi), as in step 2 of module M00001.
10) alpha-D-Glucose 6-phosphate <=> beta-D-Glucose 6-phosphate (R02739, EC 5.3.1.9). Catalysed by glucose-6-phosphate isomerase: Pgi.

## Reductive pentose phosphate cycle (Calvin cycle) (module M00165, partly present)
1) CO2 + D-Ribulose 1,5-bisphosphate => 3-Phospho-D-glycerate. Reaction R00024.
2) 3-Phospho-D-glycerate <=> 3-Phospho-D-glyceroyl phosphate. Reaction R01512 (Pgk), as in step 7 of module M00001.
3) 3-Phospho-D-glyceroyl phosphate <=> D-Glyceraldehyde 3-phosphate. Reaction R01061 or R01063.
4) D-Glyceraldehyde 3-phosphate <=> Glycerone phosphate. Reaction R01015 (Tpi), as in step 5 of module M00001.
5) D-Glyceraldehyde 3-phosphate + Glycerone phosphate <=> D-Fructose 1,6-bisphosphate. Reaction R01068 (Ald1, 143894101), as in step 4 of module M00001.
6) D-Fructose 1,6-bisphosphate => D-Fructose 6-phosphate. D-Fructose 1,6-bisphosphate + H2O <=> D-Fructose 6-phosphate + Orthophosphate (R00762, EC 3.1.3.11). Catalysed by fructose-1,6-bisphosphatase I: Fbp (143907524).
7) D-Fructose 6-phosphate + D-Glyceraldehyde 3-phosphate <=> D-Erythrose 4-phosphate + D-Xylulose 5-phosphate. Reaction R01067 (143906322), as in step 8 of module M00004.
8) D-Erythrose 4-phosphate + Glycerone phosphate => Sedoheptulose 1,7-bisphosphate. Sedoheptulose 1,7-bisphosphate <=> Glycerone phosphate + D-Erythrose 4-phosphate (R01829, EC 4.1.2.13). Catalysed by fructose-bisphosphate aldolase, class I: Ald1, 143894101.
9) From the product of step 7: D-Erythrose 4-phosphate + D-Fructose 6-phosphate <=> Sedoheptulose 7-phosphate + D-Glyceraldehyde 3-phosphate. Reaction R08575 (Taldo), as in step 7 of module M00004.
10) From the product of step 8: Sedoheptulose 1,7-bisphosphate => Sedoheptulose 7-phosphate. Reaction R01845.
11) Sedoheptulose 7-phosphate + D-Glyceraldehyde 3-phosphate <=> D-Ribose 5-phosphate + D-Xylulose 5-phosphate. Reaction R01641 (143906322), as in step 6 of module M00004.
12) D-Ribose 5-phosphate <=> D-Ribulose 5-phosphate. Reaction R01056.
13) From the product of step 11: D-Xylulose 5-phosphate <=> D-Ribulose 5-phosphate. Reaction R01529.
14) D-Ribulose 5-phosphate => D-Ribulose 1,5-bisphosphate. Reaction R01523.

## Photorespiration (module M00532, partly present)
1) D-Ribulose 1,5-bisphosphate => 2-Phosphoglycolate + 3-Phospho-D-glycerate. Reaction R03140.
2) 2-Phosphoglycolate => Glycolate. Reaction R01334.
3) Glycolate + Oxygen <=> Glyoxylate + Hydrogen peroxide (R00475, EC 1.1.3.15). Catalysed by (S)-2-hydroxy-acid oxidase: Hao (143899473).
4) Hydrogen peroxide => Oxygen. 2 Hydrogen peroxide <=> Oxygen + 2 H2O (R00009, EC 1.11.1.6). Catalysed by catalase: Cat (143895567).
5) From the product of step 3: Glyoxylate + L-Glutamate => 2-Oxoglutarate + Glycine. Glycine + 2-Oxoglutarate <=> Glyoxylate + L-Glutamate (R00372, EC 2.6.1.44). Catalysed by alanine-glyoxylate transaminase / serine-glyoxylate transaminase / serine-pyruvate transaminase: Agxt (143894667).
  Alternative to step 5: Glyoxylate => Glycine. L-Alanine + Glyoxylate <=> Pyruvate + Glycine (R00369, EC 2.6.1.44). Catalysed by alanine-glyoxylate transaminase / serine-glyoxylate transaminase / serine-pyruvate transaminase: Agxt.
6) Glycine => L-Serine. 5,10-Methylenetetrahydrofolate + Glycine + H2O <=> Tetrahydrofolate + L-Serine (R00945, EC 2.1.2.1). Catalysed by glycine hydroxymethyltransferase: Shmt (143898117).
7) L-Serine + Glyoxylate <=> Hydroxypyruvate + Glycine (R00588, EC 2.6.1.45). Catalysed by alanine-glyoxylate transaminase / serine-glyoxylate transaminase / serine-pyruvate transaminase: Agxt.
8) Hydroxypyruvate => D-Glycerate. Reaction R01388 or R01392.
9) D-Glycerate => 3-Phospho-D-glycerate. Reaction R01514.
10) From the product of step 7: Glycine => Ammonia. Glycine + Tetrahydrofolate + NAD+ <=> 5,10-Methylenetetrahydrofolate + Ammonia + CO2 + NADH + H+ (R01221, EC 1.4.1.27). Catalysed by dihydrolipoyl dehydrogenase: 143899618; glycine cleavage system T protein (aminomethyltransferase): 143901031; glycine cleavage system H protein: Ppl (143908698).

## Glycine cleavage system (module M00621, partly present)
1) Glycine + Lipoylprotein => [Protein]-S8-aminomethyldihydrolipoyllysine + CO2. Reaction R03425.
2) [Protein]-S8-aminomethyldihydrolipoyllysine + Tetrahydrofolate <=> Dihydrolipoylprotein + 5,10-Methylenetetrahydrofolate + Ammonia (R04125, EC 2.1.2.10). Catalysed by glycine cleavage system T protein (aminomethyltransferase): 143901031.
3) Dihydrolipoylprotein => Lipoylprotein. Dihydrolipoylprotein + NAD+ <=> Lipoylprotein + NADH + H+ (R03815, EC 1.8.1.4). Catalysed by dihydrolipoyl dehydrogenase: 143899618.
4) From the substrate of step 2: Glycine + Tetrahydrofolate => Ammonia + 5,10-Methylenetetrahydrofolate. Reaction R01221 (143899618, 143901031, Ppl), as in step 10 of module M00532.

## Serine biosynthesis, glycerate-3P => serine (module M00020, partly present)
1) 3-Phospho-D-glycerate => 3-Phosphonooxypyruvate. Reaction R01513.
2) 3-Phosphonooxypyruvate => O-Phospho-L-serine. O-Phospho-L-serine + 2-Oxoglutarate <=> 3-Phosphonooxypyruvate + L-Glutamate (R04173, EC 2.6.1.52). Catalysed by phosphoserine aminotransferase: 143906821.
3) O-Phospho-L-serine => L-Serine. O-Phospho-L-serine + H2O <=> L-Serine + Orthophosphate (R00582, EC 3.1.3.3). Catalysed by phosphoserine phosphatase: Aay (143893356).

## Further reactions
  Crotonoyl-CoA <=> (S)-3-Hydroxybutanoyl-CoA. (S)-3-Hydroxybutanoyl-CoA <=> Crotonoyl-CoA + H2O (R03026, EC 4.2.1.17). Catalysed by enoyl-CoA hydratase: Echs1.
  Acetoacetyl-CoA <=> Acetyl-CoA. 2 Acetyl-CoA <=> CoA + Acetoacetyl-CoA (R00238, EC 2.3.1.9). Catalysed by acetyl-CoA C-acetyltransferase: Acat1 (143894618), Acat2 (143908296).
  Pyruvate => Oxaloacetate. ATP + Pyruvate + HCO3- <=> ADP + Orthophosphate + Oxaloacetate (R00344, EC 6.4.1.1). Catalysed by pyruvate carboxylase: Pcb (143896645).
  Oxaloacetate <=> L-Aspartate. L-Aspartate + 2-Oxoglutarate <=> Oxaloacetate + L-Glutamate (R00355, EC 2.6.1.1). Catalysed by aspartate aminotransferase, cytoplasmic: Got1 (143899759).
  Acetate => Acetyl-CoA. ATP + Acetate + CoA <=> AMP + Diphosphate + Acetyl-CoA (R00235, EC 6.2.1.1). Catalysed by acetyl-CoA synthetase: Accoas (143899214).
  Glycerone => Glycerone phosphate. ATP + Glycerone <=> ADP + Glycerone phosphate (R01011, EC 2.7.1.29). Catalysed by triose/dihydroxyacetone kinase / FAD-AMP lyase (cyclizing): 143908593.
  D-Ribose 5-phosphate <=> 5-Phospho-alpha-D-ribose 1-diphosphate. ATP + D-Ribose 5-phosphate <=> AMP + 5-Phospho-alpha-D-ribose 1-diphosphate (R01049, EC 2.7.6.1). Catalysed by ribose-phosphate pyrophosphokinase: Prps (143907699).
  2-Oxoglutarate <=> L-Glutamate. L-Glutamate + NADP+ + H2O <=> 2-Oxoglutarate + Ammonia + NADPH + H+ (R00248, EC 1.4.1.3). Catalysed by glutamate dehydrogenase (NAD(P)+): Gdh (143898077).
  Pyruvate => Acetyl-CoA. Pyruvate + CoA + NAD+ <=> Acetyl-CoA + CO2 + NADH + H+ (R00209, EC 1.2.1.104). Catalysed by pyruvate dehydrogenase E1 component subunit beta: 143894076, Pdhb (143899007); dihydrolipoyl dehydrogenase: 143899618; pyruvate dehydrogenase E2 component (dihydrolipoyllysine-residue acetyltransferase): 143893936, Muc (143896738).
  Butanoyl-CoA => Crotonoyl-CoA. Butanoyl-CoA + FAD <=> FADH2 + Crotonoyl-CoA (R01175, EC 1.3.8.1). Catalysed by butyryl-CoA dehydrogenase: Arc42.
  2-Oxoglutarate => Succinyl-CoA. 2-Oxoglutarate + CoA + NAD+ <=> Succinyl-CoA + CO2 + NADH + H+ (R08549, EC 1.2.1.105). Catalysed by 2-oxoglutarate dehydrogenase E1 component: Nc73ef, 143899680; dihydrolipoyl dehydrogenase: 143899618; 2-oxoglutarate dehydrogenase E2 component (dihydrolipoamide succinyltransferase): 143894996.
  alpha-D-Glucose 6-phosphate <=> beta-D-Fructose 6-phosphate (R02740, EC 5.3.1.9). Catalysed by glucose-6-phosphate isomerase: Pgi.
  L-Serine => Ammonia + Pyruvate. L-Serine <=> Pyruvate + Ammonia (R00220, EC 4.3.1.19). Catalysed by threonine dehydratase: 143895619.
  Formaldehyde => Formate. S-Formylglutathione + H2O <=> Formate + Glutathione (R00527, EC 3.1.2.12). Catalysed by S-formylglutathione hydrolase: 143900717.
  Formaldehyde => Formate. S-(Hydroxymethyl)glutathione + NAD+ <=> S-Formylglutathione + NADH + H+ (R06983, EC 1.1.1.284). Catalysed by S-(hydroxymethyl)glutathione dehydrogenase / alcohol dehydrogenase: Fdh (143900113).
  D-Glucono-1,5-lactone => D-Gluconic acid. D-Glucono-1,5-lactone + H2O <=> D-Gluconic acid (R01519, EC 3.1.1.17). Catalysed by gluconolactonase: 143908515.

## Modules complete in this genome
  Citrate cycle, first carbon oxidation, oxaloacetate => 2-oxoglutarate (M00010)
  Citrate cycle, second carbon oxidation, 2-oxoglutarate => oxaloacetate (M00011)
  PRPP biosynthesis, ribose-5P => PRPP (M00005)
  Pentose phosphate pathway, oxidative phase, glucose-6P => ribulose-5P (M00006)
  Glycolysis (Embden-Meyerhof pathway), glucose => pyruvate (M00001)
  Malonate semialdehyde pathway, propanoyl-CoA => acetyl-CoA (M00013)
